ABC transporters - Shigella dysenteriae Sd197
KEGG pathway sdy02010
Organism: Shigella dysenteriae Sd197 (Prokaryotes > Bacteria > Enterobacteria > Shigella)
Projected from a reference pathway through KEGG orthologs, so not all of it need apply to this organism.
Class: Environmental Information Processing > Membrane transport

The ATP-binding cassette (ABC) transporters form one of the largest known protein families, and are widespread in bacteria, archaea, and eukaryotes. They couple ATP hydrolysis to active transport of a wide variety of substrates such as ions, sugars, lipids, sterols, peptides, proteins, and drugs. The structure of a prokaryotic ABC transporter usually consists of three components; typically two integral membrane proteins each having six transmembrane segments, two peripheral proteins that bind and hydrolyze ATP, and a periplasmic (or lipoprotein) substrate-binding protein. Many of the genes for the three components form operons as in fact observed in many bacterial and archaeal genomes. On the other hand, in a typical eukaryotic ABC transporter, the membrane spanning protein and the ATP-binding protein are fused, forming a multi-domain protein with the membrane-spanning domain (MSD) and the nucleotide-binding domain (NBD).

## Interactions and regulation (reference wiring, genes placed by orthology)
* Sulfate/Thiosulfate is linked to the complex of cysA + cysW + cysU + cysP (relation type not given).
* Orthophosphate is linked to the complex of pstB + pstA + pstC + pstS (relation type not given).
* L-Lysine/L-Arginine/L-Ornithine is linked to the complex of argT + hisQ + hisM + hisP (relation type not given).
* L-Glutamine is linked to the complex of glnQ + glnP + glnH (relation type not given).
* Orthophosphoric monoester is linked to the complex of phnC + phnE + phnD (relation type not given).
* L-Histidine is linked to the complex of hisP + hisQ + hisM + hisJ (relation type not given).
* Taurine is linked to the complex of tauB + tauC + tauA (relation type not given).
* Alkanesulfonate is linked to the complex of ycbE + ycbM + ycbO (relation type not given).
* L-Arginine is linked to the complex of artP + artQ + artM + artI (relation type not given).
* L-Glutamate/L-Aspartate is linked to the complex of gltK + ybeJ (relation type not given).
* Spermidine/Putrescine is linked to the complex of potA + potB + potC + potD (relation type not given).
* Thiamine is linked to the complex of yabJ + yabK + tbpA (relation type not given).
* Molybdate is linked to the complex of modF + modC + modB + modA (relation type not given).
* L-Cystine is linked to the complex of yecC + yecS + fliY (relation type not given).
* L-Amino acid is linked to the complex of yhdY + yhdW (relation type not given).
* Putrescine is linked to the complex of potI + potG + potF + potH (relation type not given).
* Betaine/Choline/L-Proline is linked to the complex of proV + proW (relation type not given).
* Betaine/Choline/L-Proline is linked to the complex of yehW + yehZ (relation type not given).
* L-Valine/L-Leucine/L-Isoleucine is linked to the complex of livF + livG + livM + livH + livK/livJ (relation type not given).
* D-Methionine is linked to the complex of abc + yaeE + yaeC/nlpA (relation type not given).
* Oligopeptide is linked to the complex of oppF + oppD + oppC + oppB + oppA/SDY_1409 [oppA] (relation type not given).
* Dipeptide/Heme/5-Aminolevulinate is linked to the complex of dppF + dppD + dppC + dppB + dppA (relation type not given).
* Glutathione is linked to the complex of SDY_0758 [gsiA] + SDY_0755 [gsiD] + SDY_0756 [gsiC] + SDY_0757 [gsiB] (relation type not given).
* Nickel(2+) is linked to the complex of nikE + nikD + nikC + nikB + nikA (relation type not given).
* Phospholipid is linked to the complex of yrbF + yrbE + yrbC + yrbD + yrbB (relation type not given).
* L-Arabinose is linked to the complex of araG + araH + araF (relation type not given).
* Methyl beta-D-galactoside is linked to the complex of mglC + mglB (relation type not given).
* AI-2/D-Ribose/D-Xylose is linked to the complex of SDY_4128 [rbsA] + rbsC + SDY_4130 [rbsB] (relation type not given).
* D-Galactofuranose is linked to the complex of ytfR + ytfT/yjfF (relation type not given).
* sn-Glycerol 3-phosphate is linked to the complex of ugpE + ugpA + ugpB (relation type not given).

## Genes
* cysP (SDY_2621): thiosulfate binding protein [K02048]
* sbp (SDY_3830): periplasmic sulfate-binding protein [K23163]
* cysU (SDY_2620): sulfate, thiosulfate transport system permease T protein [K02046]
* cysW (SDY_2619): ABC-type sulfate transport system, permease component [K02047]
* cysA (SDY_2618): ATP-binding component of sulfate permease [K02045; EC 7.3.2.3]
* tauA (SDY_0505): taurine transport system periplasmic protein [K15551]
* tauC (SDY_0503): taurine transport system permease protein [K15552]
* tauB (SDY_0504): taurine ATP-binding component of a transport system [K10831; EC 7.6.2.7]
* ycbO (SDY_2320): conserved hypothetical protein [K15553]
* ycbM (SDY_2323): putative transport system permease protein [K15554]
* ycbE (SDY_2324): putative ATP-binding component of a transport system [K15555; EC 7.6.2.14]
* modA (SDY_0710): molybdate-binding periplasmic protein [K02020]
* modB (SDY_0711): molybdate transport permease protein [K02018]
* modC (SDY_0712): ATP-binding component of molybdate transport [K02017; EC 7.3.2.5]
* modF (SDY_0707): ATP-binding component of molybdate transport system [K05776]
* tbpA (SDY_0095): thiamin-binding periplasmic protein [K02064]
* yabK (SDY_0094): putative transport system permease protein [K02063]
* yabJ (SDY_0093): putative ATP-binding component of a transport system [K02062; EC 7.6.2.15]
* potD (SDY_2029): spermidine/putrescine periplasmic transport protein [K11069]
* potC (SDY_2028): spermidine/putrescine transport system permease [K11070]
* potB (SDY_2027): spermidine/putrescine transport system permease [K11071]
* potA (SDY_2026): ATP-binding component of spermidine/putrescine transport [K11072; EC 7.6.2.11]
* potF (SDY_0741): periplasmic putrescine-binding protein [K11073]
* potI (SDY_0738): putrescine transport protein [K11074]
* potH (SDY_0739): putrescine transport protein [K11075]
* potG (SDY_0740): ATP-binding component of putrescine transport system [K11076; EC 7.6.2.16]
* proW (SDY_2873): high-affinity transport system for glycine betaine and proline [K02001]
* proV (SDY_2872): ATP-binding component of transport system for glycine, betaine and proline [K02000; EC 7.6.2.9]
* yehZ (SDY_2157): putative transport system permease protein [K05845]
* yehW (SDY_2160): putative transport system permease protein [K05846]
* yrbC (SDY_3373): conserved hypothetical protein [K07323]
* yrbD (SDY_3374): conserved hypothetical protein [K02067]
* yrbE (SDY_3375): conserved hypothetical protein [K02066]
* yrbB (SDY_3372): conserved hypothetical protein [K07122]
* yrbF (SDY_3376): putative ATP-binding component of a transport system [K02065]
* SDY_4130: putative periplasmic ribose-binding protein of ABC transport system [K10439]
* rbsC (SDY_3997): D-ribose high-affinity transport system [K10440]
* SDY_4128: putative ATP-binding protein of ribose ABC transport system [K10441; EC 7.5.2.7]
* araF (SDY_1120): L-arabinose-binding periplasmic protein [K10537]
* araH (SDY_1122): ABC-type arabinose transport system, permease component [K10538]
* araG (SDY_1121): ATP-binding component of high-affinity L-arabinose transport system [K10539; EC 7.5.2.12]
* ytfT (SDY_4248): putative transport system permease protein [K23509]
* yjfF (SDY_4249): putative transport system permease protein [K23509]
* ytfR (SDY_4247): putative ATP-binding component of a transport system [K10820; EC 7.5.2.9]
* mglB (SDY_2130): galactose-binding transport protein [K10540]
* mglC (SDY_2137): methyl-galactoside transport and galactose taxis [K10541]
* ugpB (SDY_3601): sn-glycerol 3-phosphate transport system; periplasmic binding protein [K05813]
* ugpA (SDY_3600): sn-glycerol 3-phosphate transport system, integral membrane protein [K05814]
* ugpE (SDY_3599): sn-glycerol 3-phosphate transport protein, integral membrane protein [K05815]
* pstS (SDY_4022): high-affinity phosphate-specific transport system [K02040]
* pstC (SDY_4023): high-affinity phosphate-specific transport system, cytoplasmic membrane component [K02037]
* pstA (SDY_4024): high-affinity phosphate-specific transport system [K02038]
* pstB (SDY_4025): ATP-binding component of high-affinity phosphate-specific transport system [K02036; EC 7.3.2.1]
* phnD (SDY_4112): periplasmic binding protein component of Pn transporter [K02044]
* phnE (SDY_4113): membrane channel protein component of Pn transporter [K02042]
* phnC (SDY_4111): ATP-binding component of phosphonate transport [K02041; EC 7.3.2.2]
* argT (SDY_2509): lysine-, arginine-, ornithine-binding periplasmic protein [K10013]
* hisM (SDY_2506): histidine transport, membrane protein M [K10015]
* hisQ (SDY_2507): histidine transport system permease protein [K10016]
* hisP (SDY_2505): ATP-binding component of histidine transport [K10017; EC 7.4.2.1]
* hisJ (SDY_2508): histidine-binding periplasmic protein of high-affinity histidine transport system [K10014]
* glnH (SDY_0785): periplasmic glutamine-binding protein [K10036]
* glnP (SDY_0786): glutamine high-affinity transport system, membrane component [K10037]
* glnQ (SDY_0787): ATP-binding component of glutamine high-affinity transport system [K10038; EC 7.4.2.1]
* artI (SDY_2405): arginine 3rd transport system periplasmic binding protein [K09997]
* artM (SDY_2407): arginine 3rd transport system permease protein [K09998]
* artQ (SDY_2406): arginine 3rd transport system permease protein [K09999]
* artP (SDY_2404): ATP-binding component of 3rd arginine transport system [K10000; EC 7.4.2.1]
* ybeJ (SDY_0592): putative periplasmic binding transport protein [K10001]
* gltK (SDY_0588): glutamate/aspartate transport system permease [K10002]
* yhdW (SDY_3445): putative periplasmic binding transport protein [K09969]
* yhdY (SDY_3447): putative transport system permease protein [K09971]
* fliY (SDY_1097): putative periplasmic binding transport protein [K02424]
* yecS (SDY_1099): putative transport system permease protein [K10009]
* yecC (SDY_1100): putative ATP-binding component of a transport system [K10010; EC 7.4.2.1]
* livK (SDY_3607): high-affinity leucine-specific transport system; periplasmic binding protein [K01999]
* livJ (SDY_3611): high-affinity amino acid transport system periplasmic binding protein [K01999]
* livH (SDY_3606): high-affinity branched-chain amino acid transport system, membrane component [K01997]
* livM (SDY_3605): high-affinity branched-chain amino acid transport [K01998]
* livG (SDY_3604): ATP-binding component of high-affinity branched-chain amino acid transport system [K01995]
* livF (SDY_3603): ATP-binding component of leucine transport [K01996]
* yaeC (SDY_0216): putative lipoprotein [K02073]
* nlpA (SDY_4499): lipoprotein-28 [K02073]
* yaeE (SDY_0217): putative transport system permease protein [K02072]
* abc (SDY_0218): ATP-binding component of a transporter [K02071]
* oppA (SDY_1301): OppA [K15580]
* SDY_1409: putative transport periplasmic protein [K15580]
* oppB (SDY_1302): oligopeptide transport permease protein [K15581]
* oppC (SDY_1303): OppC [K15582]
* oppD (SDY_1304): OppD [K15583]
* oppF (SDY_1305): OppF [K10823]
* dppA (SDY_4567): dipeptide transport protein [K12368]
* dppB (SDY_4566): dipeptide transport system permease protein 1 [K12369]
* dppC (SDY_4565): dipeptide transport system permease protein 2 [K12370]
* dppD (SDY_4564): putative ATP-binding component of dipeptide transport system [K12371]
* dppF (SDY_4563): putative ATP-binding component of dipeptide transport system [K12372]
* sapA (SDY_1638): SapA [K19226]
* sapB (SDY_1639): SapB [K19227]
* sapC (SDY_1379): SapC [K19228]
* sapD (SDY_1378): putative ATP-binding protein of peptide transport system [K19229]
* sapF (SDY_1377): putative ATP-binding protein of peptide transport system [K19230]
* nikA (SDY_3631): periplasmic binding protein for nickel [K15584]
* nikB (SDY_3632): transport of nickel membrane protein [K15585]
* nikC (SDY_3633): transport of nickel membrane protein [K15586]
* nikD (SDY_3634): ATP-binding protein of nickel transport system [K15587; EC 7.2.2.11]
* nikE (SDY_3635): ATP-binding protein of nickel transport system [K10824; EC 7.2.2.11]
* SDY_0757: putative transport protein [K13889]
* SDY_0756: putative transport system permease protein [K13890]
* SDY_0755: putative transport system permease protein [K13891]
* SDY_0758: putative ATP-binding component of a transport system [K13892]
* yejA (SDY_0902): conserved hypothetical protein [K13893]
